CLasA4_BM7 (cristalzucsd/Liberibacter): Transport, Inner Membrane
Organism: an organism or community that the file does not name
27 reactions and 20 genes.

reaction | equation | compartment | EC | gene rule | PMID
L-ascorbate transport via PEP:Pyr PTS (periplasm) | Phosphoenolpyruvate [cytosol] + L-Ascorbate [periplasm] → Pyruvate [cytosol] + L-ascorbate-6-phosphate [cytosol] | several | - | (VBICanLib130745_0057 and VBICanLib130745_0056 and VBICanLib130745_1063 and VBICanLib130745_1063) or (VBICanLib130745_1125) | -
Butanesulfonate transport via ABC system (periplasm) | ATP [cytosol] + H2O [cytosol] + Butanesulfonate [periplasm] → H+ [cytosol] + ADP [cytosol] + Phosphate [cytosol] + Butanesulfonate [cytosol] | several | - | VBICanLib130745_0653 and VBICanLib130745_0652 and VBICanLib130745_0244 | -
D-carnitine transport via ABC system (periplasm) | ATP [cytosol] + H2O [cytosol] + D-Carnitine [periplasm] → H+ [cytosol] + ADP [cytosol] + Phosphate [cytosol] + D-Carnitine [cytosol] | several | - | VBICanLib130745_0243 and VBICanLib130745_0244 | -
Crotonobetaine transport via ABC system (periplasm) | ATP [cytosol] + H2O [cytosol] + Crotonobetaine [periplasm] → H+ [cytosol] + ADP [cytosol] + Phosphate [cytosol] + Crotonobetaine [cytosol] | several | - | VBICanLib130745_0262 | -
L-glutamine transport via ABC system (periplasm) | ATP [cytosol] + H2O [cytosol] + L-Glutamine [periplasm] → H+ [cytosol] + ADP [cytosol] + Phosphate [cytosol] + L-Glutamine [cytosol] | several | 3.6.3.21 | VBICanLib130745_0841 | -
KDO(2)-lipid IV A transport via ABC system (periplasm) | ATP [cytosol] + H2O [cytosol] + KDO(2)-lipid IV(A) [cytosol] → H+ [cytosol] + ADP [cytosol] + Phosphate [cytosol] + KDO(2)-lipid IV(A) [periplasm] | several | - | VBICanLib130745_0850 | -
D-Malate transport via proton symport (2 H) (periplasm) | 2 H+ [periplasm] + D-Malate [periplasm] → 2 H+ [cytosol] + D-Malate [cytosol] | several | - | VBICanLib130745_1069 | -
Orotate transport via proton symport (2 H) (periplasm) | 2 H+ [periplasm] + Orotate [periplasm] → 2 H+ [cytosol] + Orotate [cytosol] | several | - | VBICanLib130745_0490 | -
Phosphatidate transport via ABC system (n-C12:0, periplasm) | ATP [cytosol] + H2O [cytosol] + 1,2-didodecanoyl-sn-glycerol 3-phosphate [cytosol] → H+ [cytosol] + ADP [cytosol] + Phosphate [cytosol] + 1,2-didodecanoyl-sn-glycerol 3-phosphate [periplasm] | several | - | VBICanLib130745_0624 | -
Phosphatidate transport via ABC system (n-C14:0, periplasm) | ATP [cytosol] + H2O [cytosol] + 1,2-ditetradecanoyl-sn-glycerol 3-phosphate [cytosol] → H+ [cytosol] + ADP [cytosol] + Phosphate [cytosol] + 1,2-ditetradecanoyl-sn-glycerol 3-phosphate [periplasm] | several | - | VBICanLib130745_0850 | -
Phosphatidate transport via ABC system (n-C14:1, periplasm) | ATP [cytosol] + H2O [cytosol] + 1,2-ditetradec-7-enoyl-sn-glycerol 3-phosphate [cytosol] → H+ [cytosol] + ADP [cytosol] + Phosphate [cytosol] + 1,2-ditetradec-7-enoyl-sn-glycerol 3-phosphate [periplasm] | several | - | VBICanLib130745_0297 | -
Phosphatidate transport via ABC system (n-C16:0, periplasm) | ATP [cytosol] + H2O [cytosol] + 1,2-dihexadecanoyl-sn-glycerol 3-phosphate [cytosol] → H+ [cytosol] + ADP [cytosol] + Phosphate [cytosol] + 1,2-dihexadecanoyl-sn-glycerol 3-phosphate [periplasm] | several | - | VBICanLib130745_0081 | -
Phosphatidate transport via ABC system (n-C16:1, periplasm) | ATP [cytosol] + H2O [cytosol] + 1,2-dihexadec-9-enoyl-sn-glycerol 3-phosphate [cytosol] → H+ [cytosol] + ADP [cytosol] + Phosphate [cytosol] + 1,2-dihexadec-9-enoyl-sn-glycerol 3-phosphate [periplasm] | several | - | VBICanLib130745_0081 | -
Phosphatidate transport via ABC system (n-C18:0, periplasm) | ATP [cytosol] + H2O [cytosol] + 1,2-dioctadecanoyl-sn-glycerol 3-phosphate [cytosol] → H+ [cytosol] + ADP [cytosol] + Phosphate [cytosol] + 1,2-dioctadecanoyl-sn-glycerol 3-phosphate [periplasm] | several | - | VBICanLib130745_0081 | -
Phosphatidate transport via ABC system (n-C18:1, periplasm) | ATP [cytosol] + H2O [cytosol] + 1,2-dioctadec-11-enoyl-sn-glycerol 3-phosphate [cytosol] → H+ [cytosol] + ADP [cytosol] + Phosphate [cytosol] + 1,2-dioctadec-11-enoyl-sn-glycerol 3-phosphate [periplasm] | several | - | VBICanLib130745_0081 | -
Phosphatidylethanolamine transport via ABC system (n-C14:0, periplasm) | ATP [cytosol] + H2O [cytosol] + Phosphatidylethanolamine (ditetradecanoyl, n-C14:0) [cytosol] → H+ [cytosol] + ADP [cytosol] + Phosphate [cytosol] + Phosphatidylethanolamine (ditetradecanoyl, n-C14:0) [periplasm] | several | - | VBICanLib130745_1051 | -
Phosphatidylethanolamine transport via ABC system (n-C14:1, periplasm) | ATP [cytosol] + H2O [cytosol] + Phosphatidylethanolamine (ditetradec-7-enoyl, n-C14:1) [cytosol] → H+ [cytosol] + ADP [cytosol] + Phosphate [cytosol] + Phosphatidylethanolamine (ditetradec-7-enoyl, n-C14:1) [periplasm] | several | - | VBICanLib130745_0850 | -
Phosphatidylglycerol transport via ABC system (n-C12:0, periplasm) | ATP [cytosol] + H2O [cytosol] + Phosphatidylglycerol (didodecanoyl, n-C12:0) [cytosol] → H+ [cytosol] + ADP [cytosol] + Phosphate [cytosol] + Phosphatidylglycerol (didodecanoyl, n-C12:0) [periplasm] | several | - | VBICanLib130745_0081 | -
Phosphatidylglycerol transport via ABC system (n-C14:0, periplasm) | ATP [cytosol] + H2O [cytosol] + Phosphatidylglycerol (ditetradecanoyl, n-C14:0) [cytosol] → H+ [cytosol] + ADP [cytosol] + Phosphate [cytosol] + Phosphatidylglycerol (ditetradecanoyl, n-C14:0) [periplasm] | several | - | VBICanLib130745_0081 | -
Phosphatidylglycerol transport via ABC system (n-C14:1, periplasm) | ATP [cytosol] + H2O [cytosol] + Phosphatidylglycerol (ditetradec-7-enoyl, n-C14:1) [cytosol] → H+ [cytosol] + ADP [cytosol] + Phosphate [cytosol] + Phosphatidylglycerol (ditetradec-7-enoyl, n-C14:1) [periplasm] | several | - | VBICanLib130745_0081 | -
Phosphatidylglycerol transport via ABC system (n-C16:0, periplasm) | ATP [cytosol] + H2O [cytosol] + Phosphatidylglycerol (dihexadecanoyl, n-C16:0) [cytosol] → H+ [cytosol] + ADP [cytosol] + Phosphate [cytosol] + Phosphatidylglycerol (dihexadecanoyl, n-C16:0) [periplasm] | several | - | VBICanLib130745_0081 | -
Phosphatidylglycerol transport via ABC system (n-C16:1, periplasm) | ATP [cytosol] + H2O [cytosol] + Phosphatidylglycerol (dihexadec-9-enoyl, n-C16:1) [cytosol] → H+ [cytosol] + ADP [cytosol] + Phosphate [cytosol] + Phosphatidylglycerol (dihexadec-9-enoyl, n-C16:1) [periplasm] | several | - | VBICanLib130745_0081 | -
Phosphatidylglycerol transport via ABC system (n-C18:0, periplasm) | ATP [cytosol] + H2O [cytosol] + Phosphatidylglycerol (dioctadecanoyl, n-C18:0) [cytosol] → H+ [cytosol] + ADP [cytosol] + Phosphate [cytosol] + Phosphatidylglycerol (dioctadecanoyl, n-C18:0) [periplasm] | several | - | VBICanLib130745_0081 | -
Phosphatidylglycerol transport via ABC system (n-C18:1, periplasm) | ATP [cytosol] + H2O [cytosol] + Phosphatidylglycerol (dioctadec-11-enoyl, n-C18:1) [cytosol] → H+ [cytosol] + ADP [cytosol] + Phosphate [cytosol] + Phosphatidylglycerol (dioctadec-11-enoyl, n-C18:1) [periplasm] | several | - | VBICanLib130745_0081 | -
Phosphatidylglycerophosphate transport via ABC system (n-C14:0, periplasm) | ATP [cytosol] + H2O [cytosol] + Phosphatidylglycerophosphate (ditetradecanoyl, n-C14:0) [cytosol] → H+ [cytosol] + ADP [cytosol] + Phosphate [cytosol] + Phosphatidylglycerophosphate (ditetradecanoyl, n-C14:0) [periplasm] | several | - | VBICanLib130745_0081 | -
Phosphatidylglycerophosphate transport via ABC system (n-C14:1, periplasm) | ATP [cytosol] + H2O [cytosol] + Phosphatidylglycerophosphate (ditetradec-7-enoyl, n-C14:1) [cytosol] → H+ [cytosol] + ADP [cytosol] + Phosphate [cytosol] + Phosphatidylglycerophosphate (ditetradec-7-enoyl, n-C14:1) [periplasm] | several | - | VBICanLib130745_0709 | -
Thiamine transport via ABC system (periplasm) | ATP [cytosol] + H2O [cytosol] + Thiamin [periplasm] → H+ [cytosol] + ADP [cytosol] + Phosphate [cytosol] + Thiamin [cytosol] | several | - | (VBICanLib130745_0998) and (VBICanLib130745_0999) | -

Genes: VBICanLib130745_0057, VBICanLib130745_0056, VBICanLib130745_1063, VBICanLib130745_1125, VBICanLib130745_0653, VBICanLib130745_0652, VBICanLib130745_0244, VBICanLib130745_0243, VBICanLib130745_0262, VBICanLib130745_0841, VBICanLib130745_0850, VBICanLib130745_1069, VBICanLib130745_0490, VBICanLib130745_0624, VBICanLib130745_0297, VBICanLib130745_0081, VBICanLib130745_1051, VBICanLib130745_0709, VBICanLib130745_0998, VBICanLib130745_0999